One subsystem of AGORA2 Helicobacter pylori F57, a genome-scale metabolic model of Helicobacter pylori F57, version 2.01: 218 reactions.
Reactions are grouped by the subsystem they have in other AGORA2 strains.

1. 7-Aminoclonazepam diffusion extracellular to periplasm
   7-Aminoclonazepam [extracellular] ⇌ 7-Aminoclonazepam [periplasm]

2. 7-Aminoclonazepam transport, reversible, hypothetical reaction, periplasmatic
   7-Aminoclonazepam [periplasm] ⇌ 7-Aminoclonazepam [cytoplasm]

3. acetoacetate diffusion extracellular to periplasm
   Acetoacetate [extracellular] ⇌ Acetoacetate [periplasm]

4. Acetoacetate Transport via Proton Symport, periplasmatic
   Acetoacetate [periplasm] + proton [periplasm] ⇌ Acetoacetate [cytoplasm] + proton [cytoplasm]

5. acetate diffusion extracellular to periplasm
   Acetate [extracellular] ⇌ Acetate [periplasm]

6. acetate transporter, periplasmatic
   Acetate [periplasm] ⇌ Acetate [cytoplasm]

7. Adenine diffusion extracellular to periplasm
   Adenine [extracellular] ⇌ Adenine [periplasm]

8. Adenosylcobalamin diffusion extracellular to periplasm
   Adenosylcobalamin [extracellular] ⇌ Adenosylcobalamin [periplasm]

9. Adenosylcobalamin transport via ABC system, periplasmatic
   Adenosylcobalamin [periplasm] + ATP [cytoplasm] + Water [cytoplasm] → Adenosylcobalamin [cytoplasm] + ADP [cytoplasm] + proton [cytoplasm] + hydrogenphosphate [cytoplasm]

10. 2-Oxoglutarate diffusion extracellular to periplasm
   2-Oxoglutarate [extracellular] ⇌ 2-Oxoglutarate [periplasm]

11. 2-oxoglutarate reversible transport via symport, periplasmatic
   2-Oxoglutarate [periplasm] + proton [periplasm] ⇌ 2-Oxoglutarate [cytoplasm] + proton [cytoplasm]

12. L-alanyl-L-aspartate diffusion extracellular to periplasm
   L-alanyl-L-aspartate [extracellular] ⇌ L-alanyl-L-aspartate [periplasm]

13. L-alanyl-L-aspartate transport via ABC system, periplasmatic
   L-alanyl-L-aspartate [periplasm] + ATP [cytoplasm] + Water [cytoplasm] → ADP [cytoplasm] + L-alanyl-L-aspartate [cytoplasm] + proton [cytoplasm] + hydrogenphosphate [cytoplasm]

14. L-alanyl-L-glutamine diffusion extracellular to periplasm
   L-alanyl-L-glutamine [extracellular] ⇌ L-alanyl-L-glutamine [periplasm]

15. L-alanyl-L-glutamine transport via ABC system, periplasmatic
   L-alanyl-L-glutamine [periplasm] + ATP [cytoplasm] + Water [cytoplasm] → ADP [cytoplasm] + L-alanyl-L-glutamine [cytoplasm] + proton [cytoplasm] + hydrogenphosphate [cytoplasm]

16. L-alanyl-L-glutamate diffusion extracellular to periplasm
   L-alanyl-L-glutamate [extracellular] ⇌ L-alanyl-L-glutamate [periplasm]

17. L-alanyl-L-glutamate transport via ABC system, periplasmatic
   L-alanyl-L-glutamate [periplasm] + ATP [cytoplasm] + Water [cytoplasm] → ADP [cytoplasm] + L-alanyl-L-glutamate [cytoplasm] + proton [cytoplasm] + hydrogenphosphate [cytoplasm]

18. L-alanylglycine diffusion extracellular to periplasm
   L-alanylglycine [extracellular] ⇌ L-alanylglycine [periplasm]

19. L-alanylglycine transport via ABC system, periplasmatic
   L-alanylglycine [periplasm] + ATP [cytoplasm] + Water [cytoplasm] → ADP [cytoplasm] + L-alanylglycine [cytoplasm] + proton [cytoplasm] + hydrogenphosphate [cytoplasm]

20. L-alanyl-L-histidine diffusion extracellular to periplasm
   L-alanyl-L-histidine [extracellular] ⇌ L-alanyl-L-histidine [periplasm]

21. L-alanyl-L-histidine transport via ABC system, periplasmatic
   L-alanyl-L-histidine [periplasm] + ATP [cytoplasm] + Water [cytoplasm] → ADP [cytoplasm] + L-alanyl-L-histidine [cytoplasm] + proton [cytoplasm] + hydrogenphosphate [cytoplasm]

22. L-alanyl-L-leucine diffusion extracellular to periplasm
   L-alanyl-L-leucine [extracellular] ⇌ L-alanyl-L-leucine [periplasm]

23. L-alanyl-L-leucine transport via ABC system, periplasmatic
   L-alanyl-L-leucine [periplasm] + ATP [cytoplasm] + Water [cytoplasm] → ADP [cytoplasm] + L-alanyl-L-leucine [cytoplasm] + proton [cytoplasm] + hydrogenphosphate [cytoplasm]

24. L-alanyl-L-threonine diffusion extracellular to periplasm
   L-alanyl-L-threonine [extracellular] ⇌ L-alanyl-L-threonine [periplasm]

25. L-alanyl-L-threonine transport via ABC system, periplasmatic
   L-alanyl-L-threonine [periplasm] + ATP [cytoplasm] + Water [cytoplasm] → ADP [cytoplasm] + L-alanyl-L-threonine [cytoplasm] + proton [cytoplasm] + hydrogenphosphate [cytoplasm]

26. L-alanine diffusion extracellular to periplasm
   L-alanine [extracellular] ⇌ L-alanine [periplasm]

27. L-Alanine Reversible Transport via Proton Symport, periplasmatic
   L-alanine [periplasm] + proton [periplasm] ⇌ L-alanine [cytoplasm] + proton [cytoplasm]

28. 7-Amino Nitrozepam diffusion extracellular to periplasm
   7-Amino Nitrozepam [extracellular] ⇌ 7-Amino Nitrozepam [periplasm]

29. 7-Amino Nitrozepam transport, reversible, hypothetical reaction, periplasmatic
   7-Amino Nitrozepam [periplasm] ⇌ 7-Amino Nitrozepam [cytoplasm]

30. L-arginine diffusion extracellular to periplasm
   L-arginine [extracellular] ⇌ L-arginine [periplasm]

31. L arginine transport in via proton symport, periplasmatic
   L-arginine [periplasm] + proton [periplasm] → L-arginine [cytoplasm] + proton [cytoplasm]

32. L-asparagine diffusion extracellular to periplasm
   L-asparagine [extracellular] ⇌ L-asparagine [periplasm]

33. L-asparagine reversible transport via proton symport, periplasmatic
   L-asparagine [periplasm] + proton [periplasm] ⇌ L-asparagine [cytoplasm] + proton [cytoplasm]

34. L-aspartate diffusion extracellular to periplasm
   L-aspartate [extracellular] ⇌ L-aspartate [periplasm]

35. L-aspartate reversible transport via proton symport, periplasmatic
   L-aspartate [periplasm] + proton [periplasm] ⇌ L-aspartate [cytoplasm] + proton [cytoplasm]

36. Biotin diffusion extracellular to periplasm
   Biotin [extracellular] ⇌ Biotin [periplasm]

37. butyrate diffusion extracellular to periplasm
   Butyrate [extracellular] ⇌ Butyrate [periplasm]

38. Butyrate Transport via Proton Symport, Reversible, periplasmatic
   Butyrate [periplasm] + proton [periplasm] ⇌ Butyrate [cytoplasm] + proton [cytoplasm]

39. Benzamide transport via proton symport, periplasm
   Benzamide [periplasm] + proton [periplasm] ⇌ Benzamide [cytoplasm] + proton [cytoplasm]

40. beta-glucuronidase reaction product export Benzoate, periplasmatic
   benzoate [cytoplasm] → benzoate [periplasm]

41. benzoate diffusion extracellular to periplasm
   benzoate [extracellular] ⇌ benzoate [periplasm]

42. chenodeoxycholate diffusion extracellular to periplasm
   chenodeoxycholate [extracellular] ⇌ chenodeoxycholate [periplasm]

43. calcium(2+) diffusion extracellular to periplasm, EC 3.6.3.8
   calcium(2+) [extracellular] ⇌ calcium(2+) [periplasm]

44. Calcium transport via proton antiport, irreversible, periplasmatic
   calcium(2+) [periplasm] + proton [cytoplasm] → calcium(2+) [cytoplasm] + proton [periplasm]

45. cadmium transport out via ABC system, periplasmatic
   ATP [cytoplasm] + Cadmium [cytoplasm] + Water [cytoplasm] → ADP [cytoplasm] + Cadmium [periplasm] + proton [cytoplasm] + hydrogenphosphate [cytoplasm]

46. Cadmium diffusion extracellular to periplasm
   Cadmium [extracellular] ⇌ Cadmium [periplasm]

47. L-cysteinylglycine diffusion extracellular to periplasm
   L-cysteinylglycine [extracellular] ⇌ L-cysteinylglycine [periplasm]

48. L-cysteinylglycine transport via ABC system, periplasmatic
   ATP [cytoplasm] + L-cysteinylglycine [periplasm] + Water [cytoplasm] → ADP [cytoplasm] + L-cysteinylglycine [cytoplasm] + proton [cytoplasm] + hydrogenphosphate [cytoplasm]

49. Chloramphenicol diffusion extracellular to periplasm
   Chloramphenicol [extracellular] ⇌ Chloramphenicol [periplasm]

50. Chloramphenicol transport, reversible, hypothetical reaction, periplasmatic
   Chloramphenicol [periplasm] ⇌ Chloramphenicol [cytoplasm]

51. Cholate diffusion extracellular to periplasm
   Cholate [extracellular] ⇌ Cholate [periplasm]

52. Chloride diffusion extracellular to periplasm
   Chloride [extracellular] ⇌ Chloride [periplasm]

53. Major Facilitator(MFS) TCDB:2.A.1.14.6, periplasmatic
   Chloride [periplasm] ⇌ Chloride [cytoplasm]

54. carbon dioxide diffusion extracellular to periplasm
   Carbon dioxide [extracellular] ⇌ Carbon dioxide [periplasm]

55. CO2 Transporter via Diffusion, periplasmatic
   Carbon dioxide [periplasm] ⇌ Carbon dioxide [cytoplasm]

56. Co2+ diffusion extracellular to periplasm
   Co2+ [extracellular] ⇌ Co2+ [periplasm]

57. cobalt transport in/out via permease (no H+), periplasmatic
   Co2+ [cytoplasm] ⇌ Co2+ [periplasm]

58. Cu2+ diffusion extracellular to periplasm
   Cu2+ [extracellular] ⇌ Cu2+ [periplasm]

59. Copper transport via ABC system, periplasmatic
   ATP [cytoplasm] + Cu2+ [periplasm] + Water [cytoplasm] → ADP [cytoplasm] + Cu2+ [cytoplasm] + proton [cytoplasm] + hydrogenphosphate [cytoplasm]

60. Copper export via ATPase, periplasmatic
   ATP [cytoplasm] + Cu2+ [cytoplasm] + Water [cytoplasm] → ADP [cytoplasm] + Cu2+ [periplasm] + proton [cytoplasm] + hydrogenphosphate [cytoplasm]

61. L-cysteine diffusion extracellular to periplasm
   L-cysteine [extracellular] ⇌ L-cysteine [periplasm]

62. L-cysteine reversible transport via proton symport, periplasmatic
   L-cysteine [periplasm] + proton [periplasm] ⇌ L-cysteine [cytoplasm] + proton [cytoplasm]

63. Clonazepam diffusion extracellular to periplasm
   Clonazepam [extracellular] ⇌ Clonazepam [periplasm]

64. Clonazepam transport, reversible, hypothetical reaction, periplasmatic
   Clonazepam [periplasm] ⇌ Clonazepam [cytoplasm]

65. deoxycholic acid diffusion extracellular to periplasm
   deoxycholic acid [extracellular] ⇌ deoxycholic acid [periplasm]

66. glycochenodeoxycholate diffusion extracellular to periplasm
   glycochenodeoxycholate [extracellular] ⇌ glycochenodeoxycholate [periplasm]

67. Fe2+ diffusion extracellular to periplasm
   Fe2+ [extracellular] ⇌ Fe2+ [periplasm]

68. iron (II) transport via ABC system, periplasmatic
   ATP [cytoplasm] + Fe2+ [periplasm] + Water [cytoplasm] → ADP [cytoplasm] + Fe2+ [cytoplasm] + proton [cytoplasm] + hydrogenphosphate [cytoplasm]

69. Fe3+ diffusion extracellular to periplasm
   Fe3+ [extracellular] ⇌ Fe3+ [periplasm]

70. iron (III) transport via ABC system, periplasmatic, EC 3.6.3.30
   ATP [cytoplasm] + Fe3+ [periplasm] + Water [cytoplasm] → ADP [cytoplasm] + Fe3+ [cytoplasm] + proton [cytoplasm] + hydrogenphosphate [cytoplasm]

71. Folate diffusion extracellular to periplasm
   Folate [extracellular] ⇌ Folate [periplasm]

72. FOLt, periplasmatic
   Folate [periplasm] + proton [periplasm] ⇌ Folate [cytoplasm] + proton [cytoplasm]

73. Fumarate diffusion extracellular to periplasm
   Fumarate [extracellular] ⇌ Fumarate [periplasm]

74. fumarate reversible transport via symport, periplasmatic
   Fumarate [periplasm] + proton [periplasm] ⇌ Fumarate [cytoplasm] + proton [cytoplasm]

75. D-Galactose diffusion extracellular to periplasm
   D-Galactose [extracellular] ⇌ D-Galactose [periplasm]

76. D-Galactose Transport via Proton Symport, periplasmatic
   D-Galactose [periplasm] + 2 proton [periplasm] ⇌ D-Galactose [cytoplasm] + 2 proton [cytoplasm]

77. Glycocholate diffusion extracellular to periplasm
   glycocholate [extracellular] ⇌ glycocholate [periplasm]

78. D-gluconate diffusion extracellular to periplasm
   D-gluconate [extracellular] ⇌ D-gluconate [periplasm]

79. D-gluconate transport via proton symport, reversible, periplasmatic
   D-gluconate [periplasm] + proton [periplasm] ⇌ D-gluconate [cytoplasm] + proton [cytoplasm]

80. D-glucose diffusion extracellular to periplasm
   D-glucose [extracellular] ⇌ D-glucose [periplasm]

81. D-glucose transport in via proton symport, periplasmatic
   D-glucose [periplasm] + proton [periplasm] → D-glucose [cytoplasm] + proton [cytoplasm]

82. L-glutamine diffusion extracellular to periplasm
   L-glutamine [extracellular] ⇌ L-glutamine [periplasm]

83. L-glutamine transport via ABC system, periplasmatic, EC 3.6.3.21
   ATP [cytoplasm] + L-glutamine [periplasm] + Water [cytoplasm] → ADP [cytoplasm] + L-glutamine [cytoplasm] + proton [cytoplasm] + hydrogenphosphate [cytoplasm]

84. L-glutamate diffusion extracellular to periplasm
   L-glutamate [extracellular] ⇌ L-glutamate [periplasm]

85. Na+/glutamate symport (reversible), periplasmatic
   L-glutamate [periplasm] + Sodium [periplasm] ⇌ L-glutamate [cytoplasm] + Sodium [cytoplasm]

86. Glycyl-L-asparagine diffusion extracellular to periplasm
   Glycyl-L-asparagine [extracellular] ⇌ Glycyl-L-asparagine [periplasm]

87. Glycyl-L-asparagine transport via ABC system, periplasmatic
   ATP [cytoplasm] + Glycyl-L-asparagine [periplasm] + Water [cytoplasm] → ADP [cytoplasm] + Glycyl-L-asparagine [cytoplasm] + proton [cytoplasm] + hydrogenphosphate [cytoplasm]

88. Glycyl-L-aspartate diffusion extracellular to periplasm
   Glycyl-L-aspartate [extracellular] ⇌ Glycyl-L-aspartate [periplasm]

89. Glycyl-L-aspartate transport via ABC system, periplasmatic
   ATP [cytoplasm] + Glycyl-L-aspartate [periplasm] + Water [cytoplasm] → ADP [cytoplasm] + Glycyl-L-aspartate [cytoplasm] + proton [cytoplasm] + hydrogenphosphate [cytoplasm]

90. glycine betaine diffusion extracellular to periplasm
   glycine betaine [extracellular] ⇌ glycine betaine [periplasm]

91. Glycine betaine transport via ABC system, periplasmatic
   ATP [cytoplasm] + glycine betaine [periplasm] + Water [cytoplasm] → ADP [cytoplasm] + glycine betaine [cytoplasm] + proton [cytoplasm] + hydrogenphosphate [cytoplasm]

92. Gly-Cys diffusion extracellular to periplasm
   Gly-Cys [extracellular] ⇌ Gly-Cys [periplasm]

93. Gly-Cys ABC transporter, periplasmatic
   ATP [cytoplasm] + Gly-Cys [periplasm] + Water [cytoplasm] → ADP [cytoplasm] + Gly-Cys [cytoplasm] + proton [cytoplasm] + hydrogenphosphate [cytoplasm]

94. Glycerol diffusion extracellular to periplasm
   Glycerol [extracellular] ⇌ Glycerol [periplasm]

95. Glycerol Transport via Channel, periplasmatic
   Glycerol [cytoplasm] ⇌ Glycerol [periplasm]

96. Glycyl-L-glutamine diffusion extracellular to periplasm
   Glycyl-L-glutamine [extracellular] ⇌ Glycyl-L-glutamine [periplasm]

97. Glycyl-L-glutamine transport via ABC system, periplasmatic
   ATP [cytoplasm] + Glycyl-L-glutamine [periplasm] + Water [cytoplasm] → ADP [cytoplasm] + Glycyl-L-glutamine [cytoplasm] + proton [cytoplasm] + hydrogenphosphate [cytoplasm]

98. Glycyl-L-glutamate diffusion extracellular to periplasm
   Glycyl-L-glutamate [extracellular] ⇌ Glycyl-L-glutamate [periplasm]

99. Glycyl-L-glutamate transport via ABC system, periplasmatic
   ATP [cytoplasm] + Glycyl-L-glutamate [periplasm] + Water [cytoplasm] → ADP [cytoplasm] + Glycyl-L-glutamate [cytoplasm] + proton [cytoplasm] + hydrogenphosphate [cytoplasm]

100. Glycylleucine diffusion extracellular to periplasm
   Glycylleucine [extracellular] ⇌ Glycylleucine [periplasm]

101. Transport of Glycylleucine by the Apical Pept1 Amino Acid Transporters, periplasmatic
   Glycylleucine [periplasm] + proton [periplasm] → Glycylleucine [cytoplasm] + proton [cytoplasm]

102. Glycyl-L-methionine diffusion extracellular to periplasm
   Glycyl-L-methionine [extracellular] ⇌ Glycyl-L-methionine [periplasm]

103. Glycyl-L-methionine transport via ABC system, periplasmatic
   ATP [cytoplasm] + Glycyl-L-methionine [periplasm] + Water [cytoplasm] → ADP [cytoplasm] + Glycyl-L-methionine [cytoplasm] + proton [cytoplasm] + hydrogenphosphate [cytoplasm]

104. Glycylphenylalanine diffusion extracellular to periplasm
   Glycylphenylalanine [extracellular] ⇌ Glycylphenylalanine [periplasm]

105. Glycyl-L-phenylalanine transport via ABC system, periplasmatic
   ATP [cytoplasm] + Glycylphenylalanine [periplasm] + Water [cytoplasm] → ADP [cytoplasm] + Glycylphenylalanine [cytoplasm] + proton [cytoplasm] + hydrogenphosphate [cytoplasm]

106. Glycylproline diffusion extracellular to periplasm
   Glycylproline [extracellular] ⇌ Glycylproline [periplasm]

107. Glycyl-L-proline transport via ABC system, periplasmatic
   ATP [cytoplasm] + Glycylproline [periplasm] + Water [cytoplasm] → ADP [cytoplasm] + Glycylproline [cytoplasm] + proton [cytoplasm] + hydrogenphosphate [cytoplasm]

108. Glycyl-L-tyrosine diffusion extracellular to periplasm
   Glycyl-L-tyrosine [extracellular] ⇌ Glycyl-L-tyrosine [periplasm]

109. Glycyl-L-tyrosine transport via ABC system, periplasmatic
   ATP [cytoplasm] + Glycyl-L-tyrosine [periplasm] + Water [cytoplasm] → ADP [cytoplasm] + Glycyl-L-tyrosine [cytoplasm] + proton [cytoplasm] + hydrogenphosphate [cytoplasm]

110. Glycine diffusion extracellular to periplasm
   Glycine [extracellular] ⇌ Glycine [periplasm]

111. Water diffusion extracellular to periplasm
   Water [extracellular] ⇌ Water [periplasm]

112. H2O Transport via Diffusion, periplasmatic
   Water [periplasm] ⇌ Water [cytoplasm]

113. Hydrogen sulfide diffusion extracellular to periplasm
   Hydrogen sulfide [extracellular] ⇌ Hydrogen sulfide [periplasm]

114. h2s transport (diffusion), periplasmatic
   Hydrogen sulfide [periplasm] ⇌ Hydrogen sulfide [cytoplasm]

115. Mercury (Hg+2) ABC transporter, periplasmatic
   ATP [cytoplasm] + Water [cytoplasm] + Hg2+ [cytoplasm] → ADP [cytoplasm] + proton [cytoplasm] + Hg2+ [periplasm] + hydrogenphosphate [cytoplasm]

116. Hg2+ diffusion extracellular to periplasm
   Hg2+ [extracellular] ⇌ Hg2+ [periplasm]

117. L-histidine diffusion extracellular to periplasm
   L-histidine [extracellular] ⇌ L-histidine [periplasm]

118. L-histidine reversible transport via proton symport, periplasmatic
   proton [periplasm] + L-histidine [periplasm] ⇌ proton [cytoplasm] + L-histidine [cytoplasm]

119. Hypoxanthine diffusion extracellular to periplasm
   Hypoxanthine [extracellular] ⇌ Hypoxanthine [periplasm]

120. Hypoxanthine Transport, periplasmatic
   Hypoxanthine [periplasm] ⇌ Hypoxanthine [cytoplasm]

121. proton diffusion extracellular to periplasm
   proton [extracellular] ⇌ proton [periplasm]

122. L-isoleucine diffusion extracellular to periplasm
   L-isoleucine [extracellular] ⇌ L-isoleucine [periplasm]

123. L-isoleucine reversible transport via proton symport, periplasmatic
   proton [periplasm] + L-isoleucine [periplasm] ⇌ proton [cytoplasm] + L-isoleucine [cytoplasm]

124. potassium diffusion extracellular to periplasm
   potassium [extracellular] ⇌ potassium [periplasm]

125. potassium transport via uniport reversible (facilitated diffusion), periplasmatic
   potassium [periplasm] ⇌ potassium [cytoplasm]

126. ZN2t4, periplasmatic
   proton [periplasm] + potassium [periplasm] + Zinc [cytoplasm] ⇌ proton [cytoplasm] + potassium [cytoplasm] + Zinc [periplasm]

127. Zinc diffusion extracellular to periplasm
   Zinc [extracellular] ⇌ Zinc [periplasm]

128. L-lactate diffusion extracellular to periplasm
   L-lactate [extracellular] ⇌ L-lactate [periplasm]

129. L-Lactate Reversible Transport via Proton Symport, periplasmatic
   proton [periplasm] + L-lactate [periplasm] ⇌ proton [cytoplasm] + L-lactate [cytoplasm]

130. L-leucine diffusion extracellular to periplasm
   L-leucine [extracellular] ⇌ L-leucine [periplasm]

131. L-leucine reversible transport via proton symport, periplasmatic
   proton [periplasm] + L-leucine [periplasm] ⇌ proton [cytoplasm] + L-leucine [cytoplasm]

132. L-lysine diffusion extracellular to periplasm
   L-lysine [extracellular] ⇌ L-lysine [periplasm]

133. L-lysine transport out via proton antiport reversible, periplasmatic
   proton [periplasm] + L-lysine [cytoplasm] ⇌ proton [cytoplasm] + L-lysine [periplasm]

134. Glycodeoxycholic Acid diffusion extracellular to periplasm
   Glycodeoxycholic Acid [extracellular] ⇌ Glycodeoxycholic Acid [periplasm]

135. (S)-malate(2-) diffusion extracellular to periplasm
   L-malate [extracellular] ⇌ L-malate [periplasm]

136. na1[c]/malate symporter, periplasmatic
   L-malate [periplasm] + Sodium [periplasm] ⇌ L-malate [cytoplasm] + Sodium [cytoplasm]

137. L-malate reversible transport via proton symport, periplasmatic
   proton [periplasm] + L-malate [periplasm] ⇌ proton [cytoplasm] + L-malate [cytoplasm]

138. L-methionyl-L-alanine diffusion extracellular to periplasm
   L-methionyl-L-alanine [extracellular] ⇌ L-methionyl-L-alanine [periplasm]

139. L-methionyl-L-alanine transport via ABC system, periplasmatic
   ATP [cytoplasm] + Water [cytoplasm] + L-methionyl-L-alanine [periplasm] → ADP [cytoplasm] + proton [cytoplasm] + L-methionyl-L-alanine [cytoplasm] + hydrogenphosphate [cytoplasm]

140. L-methionine-R-sulfoxide diffusion extracellular to periplasm
   L-methionine-R-sulfoxide [extracellular] ⇌ L-methionine-R-sulfoxide [periplasm]

141. L-methionine R-oxide transport via ABC system, periplasmatic
   ATP [cytoplasm] + Water [cytoplasm] + L-methionine-R-sulfoxide [periplasm] → ADP [cytoplasm] + proton [cytoplasm] + L-methionine-R-sulfoxide [cytoplasm] + hydrogenphosphate [cytoplasm]

142. L-Methionine Sulfoxide diffusion extracellular to periplasm
   L-Methionine Sulfoxide [extracellular] ⇌ L-Methionine Sulfoxide [periplasm]

143. L-methionine S-oxide transport via ABC system, periplasmatic
   ATP [cytoplasm] + Water [cytoplasm] + L-Methionine Sulfoxide [periplasm] → ADP [cytoplasm] + proton [cytoplasm] + L-Methionine Sulfoxide [cytoplasm] + hydrogenphosphate [cytoplasm]

144. D-Methionine diffusion extracellular to periplasm
   D-Methionine [extracellular] ⇌ D-Methionine [periplasm]

145. D-methionine transport via ABC system, periplasmatic
   ATP [cytoplasm] + Water [cytoplasm] + D-Methionine [periplasm] → ADP [cytoplasm] + proton [cytoplasm] + D-Methionine [cytoplasm] + hydrogenphosphate [cytoplasm]

146. L-methionine diffusion extracellular to periplasm
   L-methionine [extracellular] ⇌ L-methionine [periplasm]

147. L-methionine transport via ABC system, periplasmatic
   ATP [cytoplasm] + Water [cytoplasm] + L-methionine [periplasm] → ADP [cytoplasm] + proton [cytoplasm] + L-methionine [cytoplasm] + hydrogenphosphate [cytoplasm]

148. magnesium diffusion extracellular to periplasm
   magnesium [extracellular] ⇌ magnesium [periplasm]

149. magnesium transport via ABC system, periplasmatic
   ATP [cytoplasm] + Water [cytoplasm] + magnesium [periplasm] → ADP [cytoplasm] + proton [cytoplasm] + magnesium [cytoplasm] + hydrogenphosphate [cytoplasm]

150. magnesium transport in/out via permease (no H+), periplasmatic
   magnesium [cytoplasm] ⇌ magnesium [periplasm]

151. Menaquinone Secretion/ Uptake (Menaquinone 8), periplasmatic
   Menaquinone 8 [cytoplasm] ⇌ Menaquinone 8 [periplasm]

152. Menaquinone 8 diffusion extracellular to periplasm
   Menaquinone 8 [extracellular] ⇌ Menaquinone 8 [periplasm]

153. Mn2+ diffusion extracellular to periplasm
   Mn2+ [extracellular] ⇌ Mn2+ [periplasm]

154. manganese transport in via proton symport, periplasmatic
   proton [periplasm] + Mn2+ [periplasm] → proton [cytoplasm] + Mn2+ [cytoplasm]

155. Sodium diffusion extracellular to periplasm
   Sodium [extracellular] ⇌ Sodium [periplasm]

156. nark, periplasmatic
   Nitrite [cytoplasm] → Nitrite [periplasm]

157. Nitrite diffusion extracellular to periplasm
   Nitrite [extracellular] ⇌ Nitrite [periplasm]

158. sodium transport out via proton antiport, periplasmatic
   proton [periplasm] + Sodium [cytoplasm] → proton [cytoplasm] + Sodium [periplasm]

159. Nicotinamide transport by proton symport reversible, periplasmatic
   proton [cytoplasm] + Nicotinamide [cytoplasm] ⇌ proton [periplasm] + Nicotinamide [periplasm]

160. Nicotinamide diffusion extracellular to periplasm
   Nicotinamide [extracellular] ⇌ Nicotinamide [periplasm]

161. Nitrosochloramphenicol diffusion extracellular to periplasm
   Nitrosochloramphenicol [extracellular] ⇌ Nitrosochloramphenicol [periplasm]

162. Nitrosochloramphenicol transport, reversible, hypothetical reaction, periplasmatic
   Nitrosochloramphenicol [periplasm] ⇌ Nitrosochloramphenicol [cytoplasm]

163. Transport of Ammonium ion, periplasmatic
   Ammonium [periplasm] ⇌ Ammonium [cytoplasm]

164. Ammonium diffusion extracellular to periplasm
   Ammonium [extracellular] ⇌ Ammonium [periplasm]

165. nickel diffusion extracellular to periplasm
   nickel [extracellular] ⇌ nickel [periplasm]

166. nickel transport via ABC system, periplasmatic
   ATP [cytoplasm] + Water [cytoplasm] + nickel [periplasm] → ADP [cytoplasm] + proton [cytoplasm] + nickel [cytoplasm] + hydrogenphosphate [cytoplasm]

167. Nitrazepam, Benzalin, Neozepam diffusion extracellular to periplasm
   Nitrazepam, Benzalin, Neozepam [extracellular] ⇌ Nitrazepam, Benzalin, Neozepam [periplasm]

168. Nitrazepam transport, reversible, hypothetical reaction, periplasmatic
   Nitrazepam, Benzalin, Neozepam [periplasm] ⇌ Nitrazepam, Benzalin, Neozepam [cytoplasm]

169. O2 transport in via diffusion, periplasmatic
   O2 [periplasm] → O2 [cytoplasm]

170. O2 diffusion extracellular to periplasm
   O2 [extracellular] ⇌ O2 [periplasm]

171. Lead diffusion extracellular to periplasm
   Lead [extracellular] ⇌ Lead [periplasm]

172. Lead (Pb+2) ABC transporter, periplasmatic
   ATP [cytoplasm] + Water [cytoplasm] + Lead [cytoplasm] → ADP [cytoplasm] + proton [cytoplasm] + Lead [periplasm] + hydrogenphosphate [cytoplasm]

173. Protoheme diffusion extracellular to periplasm
   Protoheme [extracellular] ⇌ Protoheme [periplasm]

174. Heme transport via ABC system, periplasmatic
   ATP [cytoplasm] + Water [cytoplasm] + Protoheme [periplasm] → ADP [cytoplasm] + proton [cytoplasm] + Protoheme [cytoplasm] + hydrogenphosphate [cytoplasm]

175. L-phenylalanine diffusion extracellular to periplasm
   L-phenylalanine [extracellular] ⇌ L-phenylalanine [periplasm]

176. L-phenylalanine reversible transport via proton symport, periplasmatic
   proton [periplasm] + L-phenylalanine [periplasm] ⇌ proton [cytoplasm] + L-phenylalanine [cytoplasm]

177. Pimelate diffusion extracellular to periplasm
   Pimelate [extracellular] ⇌ Pimelate [periplasm]

178. pimelate transport via diffusion, reversible, periplasmatic
   Pimelate [periplasm] ⇌ Pimelate [cytoplasm]

179. Transport of Orthophosphate, periplasmatic
   proton [periplasm] + hydrogenphosphate [periplasm] ⇌ proton [cytoplasm] + hydrogenphosphate [cytoplasm]

180. hydrogenphosphate diffusion extracellular to periplasm
   hydrogenphosphate [extracellular] ⇌ hydrogenphosphate [periplasm]

181. (R)-Pantothenate diffusion extracellular to periplasm
   (R)-Pantothenate [extracellular] ⇌ (R)-Pantothenate [periplasm]

182. Pantothenate sodium symporter, periplasmatic
   Sodium [periplasm] + (R)-Pantothenate [periplasm] → Sodium [cytoplasm] + (R)-Pantothenate [cytoplasm]

183. Diphosphate export via proton symport, periplasmatic
   proton [cytoplasm] + Diphosphate [cytoplasm] → proton [periplasm] + Diphosphate [periplasm]

184. Diphosphate diffusion extracellular to periplasm
   Diphosphate [extracellular] ⇌ Diphosphate [periplasm]

185. L-proline diffusion extracellular to periplasm
   L-proline [extracellular] ⇌ L-proline [periplasm]

186. Transport of Proline via Pat4, periplasmatic
   L-proline [periplasm] ⇌ L-proline [cytoplasm]

187. L-proline transport via ABC system, periplasmatic
   ATP [cytoplasm] + Water [cytoplasm] + L-proline [periplasm] → ADP [cytoplasm] + proton [cytoplasm] + hydrogenphosphate [cytoplasm] + L-proline [cytoplasm]

188. L proline transport in via proton symport, periplasmatic
   proton [periplasm] + L-proline [periplasm] → proton [cytoplasm] + L-proline [cytoplasm]

189. Na+/Proline-L Symporter, periplasmatic
   Sodium [periplasm] + L-proline [periplasm] → Sodium [cytoplasm] + L-proline [cytoplasm]

190. Putrescine diffusion extracellular to periplasm
   Putrescine [extracellular] ⇌ Putrescine [periplasm]

191. putrescine transport in via proton symport, periplasmatic
   proton [periplasm] + Putrescine [periplasm] → proton [cytoplasm] + Putrescine [cytoplasm]

192. Pyridoxine diffusion extracellular to periplasm
   Pyridoxine [extracellular] ⇌ Pyridoxine [periplasm]

193. Pyridoxine transport via ECF transporter, periplasmatic
   ATP [cytoplasm] + Water [cytoplasm] + Pyridoxine [periplasm] → ADP [cytoplasm] + proton [cytoplasm] + hydrogenphosphate [cytoplasm] + Pyridoxine [cytoplasm]

194. pyruvate diffusion extracellular to periplasm
   Pyruvate [extracellular] ⇌ Pyruvate [periplasm]

195. Transport of Pyruvate Reversible via Proton Symport, periplasmatic
   proton [periplasm] + Pyruvate [periplasm] ⇌ proton [cytoplasm] + Pyruvate [cytoplasm]

196. Riboflavin diffusion extracellular to periplasm
   Riboflavin [extracellular] ⇌ Riboflavin [periplasm]

197. riboflavin transport in via proton symport reversible, periplasmatic
   proton [periplasm] + Riboflavin [periplasm] ⇌ proton [cytoplasm] + Riboflavin [cytoplasm]

198. L-serine diffusion extracellular to periplasm
   L-serine [extracellular] ⇌ L-serine [periplasm]

199. Major Facilitator (Mfs) Tcdb:2.A.18.8.1, periplasmatic
   proton [periplasm] + L-serine [periplasm] → proton [cytoplasm] + L-serine [cytoplasm]

200. Major Facilitator (Mfs) Tcdb:2.A.1.44.1, periplasmatic
   L-serine [periplasm] ⇌ L-serine [cytoplasm]

201. sulfate diffusion extracellular to periplasm
   sulfate [extracellular] ⇌ sulfate [periplasm]

202. sulfate transport in via proton symport, periplasmatic
   proton [periplasm] + sulfate [periplasm] ⇌ proton [cytoplasm] + sulfate [cytoplasm]

203. Spermidine diffusion extracellular to periplasm
   Spermidine [extracellular] ⇌ Spermidine [periplasm]

204. spermidine transport via ABC system, periplasmatic, EC 3.6.3.31
   ATP [cytoplasm] + Water [cytoplasm] + Spermidine [periplasm] → ADP [cytoplasm] + proton [cytoplasm] + hydrogenphosphate [cytoplasm] + Spermidine [cytoplasm]

205. Succinate diffusion extracellular to periplasm
   Succinate [extracellular] ⇌ Succinate [periplasm]

206. succinate transport via proton symport, periplasmatic
   proton [periplasm] + Succinate [periplasm] ⇌ proton [cytoplasm] + Succinate [cytoplasm]

207. Taurine diffusion extracellular to periplasm
   Taurine [extracellular] ⇌ Taurine [periplasm]

208. Taurocholate diffusion extracellular to periplasm
   taurocholate [extracellular] ⇌ taurocholate [periplasm]

209. taurochenodeoxycholate diffusion extracellular to periplasm
   taurochenodeoxycholate [extracellular] ⇌ taurochenodeoxycholate [periplasm]

210. Taurodeoxycholic acid diffusion extracellular to periplasm
   Taurodeoxycholic acid [extracellular] ⇌ Taurodeoxycholic acid [periplasm]

211. Thiamin diffusion extracellular to periplasm
   Thiamin [extracellular] ⇌ Thiamin [periplasm]

212. Thiamine Transport in via Proton Antiport, periplasmatic
   proton [cytoplasm] + Thiamin [periplasm] ⇌ proton [periplasm] + Thiamin [cytoplasm]

213. Thymidine diffusion extracellular to periplasm
   Thymidine [extracellular] ⇌ Thymidine [periplasm]

214. Thymidine Transport in via Proton Symport Reversible, periplasmatic
   proton [periplasm] + Thymidine [periplasm] ⇌ proton [cytoplasm] + Thymidine [cytoplasm]

215. Urea diffusion extracellular to periplasm
   Urea [extracellular] ⇌ Urea [periplasm]

216. Urea Transport via Facilitate Diffusion, periplasmatic
   Urea [periplasm] ⇌ Urea [cytoplasm]

217. L-valine diffusion extracellular to periplasm
   L-valine [extracellular] ⇌ L-valine [periplasm]

218. L-valine reversible transport via proton symport, periplasmatic
   proton [periplasm] + L-valine [periplasm] ⇌ proton [cytoplasm] + L-valine [cytoplasm]

Subsystem: Transport, periplasmatic